Results_151006_Anaerobic_0.25_iMM904_NADcorrected_1127_FTHFLm_g_m_n_c (tlawrence3/Tasmanian-Devil): genome-scale metabolic model of Saccharomyces cerevisiae S288C
File Results_151006_Anaerobic_0.25_iMM904_NADcorrected_1127_FTHFLm_g_m_n_c.mat in the GitHub repository tlawrence3/Tasmanian-Devil.
iMM904_NADcorrected_1127_FTHFLm_g_m_n_c

The model has 588 reactions, 535 metabolites and 353 genes. Metabolites by compartment: cytosol 307, mitochondrion 105, extracellular space 92, peroxisome 14, endoplasmic reticulum 8, vacuole 6, nucleus 3.
The model file names no subsystems; reactions are grouped by the subsystem or pathway that their identifiers have in BiGG, VMH, KEGG or MetaCyc, so a group may be only a fragment of its pathway.

Subsystems (reactions, genes):
- Transport, extracellular: 80, 40
- Transport, Mitochondrial: 67, 7
- Exchange and demand reactions: 49, 0
- Nucleotide Salvage Pathway: 35, 12
- Alternate Carbon Metabolism: 18, 33
- Complex Alcohol Metabolism: 17, 14
- Purine and Pyrimidine Biosynthesis: 17, 21
- Valine, leucine, and isoleucine metabolism: 16, 10
- Reactions with no subsystem: 15, 21
- Tyrosine, Tryptophan, and Phenylalanine Metabolism: 14, 15
- Sterol Metabolism: 14, 11
- Cofactor and Prosthetic Group Biosynthesis: 14, 2
- Pyruvate metabolism: 13, 18
- Glycolysis / Gluconeogenesis: 13, 24
- Transport, Peroxisomal: 12, 0
- Pentose phosphate pathway: 12, 17
- Threonine and Lysine Metabolism: 11, 9
- Arginine and proline metabolism: 11, 7
- Citric Acid Cycle: 10, 15
- Transport: 10, 9
- Histidine metabolism: 9, 11
- Transport, Endoplasmic Reticular: 8, 0
- Methionine Metabolism: 8, 8
- Transport, Vacuolar: 6, 0
- Ubiquinone Biosynthesis: 5, 0
- Thiamine metabolism: 5, 0
- Alanine and Aspartate Metabolism: 5, 7
- Oxidative Phosphorylation: 5, 24
- Folate Metabolism: 5, 3
- Glycine and Serine Metabolism: 5, 6
- Cysteine Metabolism: 4, 6
- Transport, Nuclear: 4, 0
- Sterol Biosynthesis: 4, 5
- Fatty Acid Metabolism: 4, 4
- Fatty acid elongation: 4, 4
- Glycine, serine and threonine metabolism: 4, 5
- Glutamate metabolism: 4, 2
- Cholesterol metabolism: 4, 4
- Starch and sucrose metabolism: 3, 10
- Tryptophan metabolism: 3, 3
- Quinone Biosynthesis: 2, 0
- Heme Biosynthesis: 2, 0
- Urea cycle/amino group metabolism: 2, 1
- Butanoate metabolism: 2, 1
- Glycerolipid metabolism: 2, 2
- Galactose metabolism: 2, 3
- Purine synthesis: 2, 2
- Propanoate metabolism: 1, 0
- Transport of unknown mechanism: 1, 0
- Other Amino Acid Metabolism: 1, 0
- Lysine metabolism: 1, 0
- IMP Biosynthesis: 1, 1
- Asparagine metabolism: 1, 4
- Glycine, serine, alanine, and threonine metabolism: 1, 1
- Steroid biosynthesis: 1, 1
- Fatty acid biosynthesis: 1, 0
- Fatty Acid Degradation: 1, 3
- Glycerophospholipid metabolism: 1, 1
- Proline Metabolism: 1, 0
- Terpenoid backbone biosynthesis: 1, 0
- GlycolysisGluconeogenesis: 1, 1
- Glutathione metabolism: 1, 5
- --: 1, 0
- Methylglyoxal Metabolism: 1, 0
- NAD Biosynthesis: 1, 0
- Purine metabolism: 1, 1
- Phospholipid Biosynthesis: 1, 0
- TCA cycle: 1, 2
- Anaplerotic Reactions: 1, 1
- Aromatic Compounds Degradation, Phenylacetyl CoA Catabolom: 1, 4
- D-Alanine metabolism: 1, 0
- Nucleotides: 1, 1
- Fructose and mannose metabolism: 1, 1
- Methionine and cysteine metabolism: 1, 0